380_genome (pavan-kumar-s/community_modelling): stachyose degradation
Organism: an organism or community that the file does not name
39 reactions and 6 genes.

1. UDP-N-acetyl-D-glucosamine 4-epimerase, EC 5.1.3.7
   UDP-N-acetylglucosamine <-> UDP-N-acetyl-D-galactosamine  (cytosol)
   Genes: NODE_4_22568_21582 or NODE_7_269293_270312

2. Galactosylglycerol galactohydrolase, EC 3.2.1.22
   H2O + Galactosylglycerol -> Glycerol + Galactose  (cytosol)
   Genes: NODE_2_333657_334943

3. ATP:D-galactose 1-phosphotransferase, EC 2.7.1.6
   ATP + Galactose -> H+ + ADP + D-Galactose 1-phosphate  (cytosol)
   Genes: NODE_4_23774_22614

4. UTP:alpha-D-galactose-1-phosphate uridylyltransferase, EC 2.7.7.64, 2.7.7.10
   UTP + D-Galactose 1-phosphate <-> PPi + UDP-galactose  (cytosol)
   Genes: NODE_4_21567_20089

5. UDPglucose 4-epimerase, EC 5.1.3.2
   UDP-glucose <-> UDP-galactose  (cytosol)
   Genes: NODE_4_22568_21582 or NODE_7_269293_270312

6. UDPglucose:alpha-D-galactose-1-phosphate uridylyltransferase, EC 2.7.7.12
   UDP-glucose + D-Galactose 1-phosphate <-> Glucose-1-phosphate + UDP-galactose  (cytosol)
   Genes: NODE_4_21564_20467

7. UTP:alpha-D-glucose-1-phosphate uridylyltransferase, EC 2.7.7.64, 2.7.7.9
   UTP + Glucose-1-phosphate <-> PPi + UDP-glucose  (cytosol)

8. 3-O-alpha-D-Galactosyl-1D-myo-inositol galactohydrolase, EC 3.2.1.22
   H2O + Galactinol -> Galactose + L-Inositol  (cytosol)
   Genes: NODE_2_333657_334943

9. Epimelibiose galactohydrolase, EC 3.2.1.22
   H2O + Epimelibiose -> Galactose + D-Mannose  (cytosol)
   Genes: NODE_2_333657_334943

10. Melibiitol galactohydrolase, EC 3.2.1.22
   H2O + Melibiitol -> Sorbitol + Galactose  (cytosol)
   Genes: NODE_2_333657_334943

11. dTDPglucose 4-epimerase, EC 5.1.3.2
   dTDPglucose <-> dTDP-galactose  (cytosol)
   Genes: NODE_4_22568_21582 or NODE_7_269293_270312

12. a-galactosidase (stachyose), EC 3.2.1.22
   H2O + Stachyose -> Galactose + Melitose  (cytosol)
   Genes: NODE_2_333657_334943

13. Raffinose galactohydrolase, EC 3.2.1.22
   H2O + Melitose -> Sucrose + Galactose  (cytosol)
   Genes: NODE_2_333657_334943

14. Raffinose galactohydrolase, EC 3.2.1.22
   H2O + Melitose -> Sucrose + beta D-Galactose  (cytosol)
   Genes: NODE_2_333657_334943

15. ATP:D-galactose 1-phosphotransferase, EC 2.7.1.6
   ATP + beta D-Galactose -> H+ + ADP + D-Galactose 1-phosphate  (cytosol)
   Genes: NODE_4_23774_22614

16. Raffinose galactohydrolase, EC 3.2.1.22
   H2O + Melitose -> Sucrose + alpha-D-Galactose  (cytosol)
   Genes: NODE_2_333657_334943

17. ATP:D-galactose 1-phosphotransferase, EC 2.7.1.6
   ATP + alpha-D-Galactose -> H+ + ADP + D-Galactose 1-phosphate  (cytosol)
   Genes: NODE_4_23774_22614

18. alpha-galactosidase, putative / melibiase, putative / alpha-D-galactoside galactohydrolase, putative, EC 3.2.1.22
   H2O + Digalactosylceramide <-> Galactose + Cerebroside  (cytosol)
   Genes: NODE_2_333657_334943

19. alpha-galactosidase, putative / melibiase, putative / alpha-D-galactoside galactohydrolase, putative, EC 3.2.1.22
   H2O + DGDG <-> Galactose + MGDG  (cytosol)
   Genes: NODE_2_333657_334943

20. rxn03838, EC 3.2.1.22
   H2O + Manninotriose -> Galactose + Melibiose  (cytosol)
   Genes: NODE_2_333657_334943

21. melibiose galactohydrolase, EC 3.2.1.22
   H2O + Melibiose -> D-Glucose + Galactose  (cytosol)
   Genes: NODE_2_333657_334943

22. alpha-D-galactosidase, EC 3.2.1.22
   H2O + Melibiose -> beta-D-Glucose + alpha-D-Galactose  (cytosol)
   Genes: NODE_2_333657_334943

23. melibiose galactohydrolase, EC 3.2.1.22
   H2O + Melibiose -> ALPHA-D-GLUCOSE + alpha-D-Galactose  (cytosol)
   Genes: NODE_2_333657_334943

24. Digalactosylceramide galactohydrolase, EC 3.2.1.22
   H2O + Digalactosylceramide -> Galactose + Cerebroside  (cytosol)
   Genes: NODE_2_333657_334943

25. Digalactosyl-diacylglycerol galactohydrolase, EC 3.2.1.22
   H2O + DGDG -> Galactose + MGDG  (cytosol)
   Genes: NODE_2_333657_334943

26. Galactosylglycerol galactohydrolase, EC 3.2.1.22
   H2O + Galactosylglycerol -> Glycerol + beta D-Galactose  (cytosol)
   Genes: NODE_2_333657_334943

27. Galactosylglycerol galactohydrolase, EC 3.2.1.22
   H2O + Galactosylglycerol -> Glycerol + alpha-D-Galactose  (cytosol)
   Genes: NODE_2_333657_334943

28. 1-alpha-D-Galactosyl-myo-inositol galactohydrolase, EC 3.2.1.22
   H2O + Galactinol -> L-Inositol + beta D-Galactose  (cytosol)
   Genes: NODE_2_333657_334943

29. 1-alpha-D-Galactosyl-myo-inositol galactohydrolase, EC 3.2.1.22
   H2O + Galactinol -> L-Inositol + alpha-D-Galactose  (cytosol)
   Genes: NODE_2_333657_334943

30. Epimelibiose galactohydrolase, EC 3.2.1.22
   H2O + Epimelibiose -> alpha-D-Galactose + ALPHA-D-MANNOSE  (cytosol)
   Genes: NODE_2_333657_334943

31. Melibiitol galactohydrolase, EC 3.2.1.22
   H2O + Melibiitol -> Sorbitol + beta D-Galactose  (cytosol)
   Genes: NODE_2_333657_334943

32. Melibiitol galactohydrolase, EC 3.2.1.22
   H2O + Melibiitol -> Sorbitol + alpha-D-Galactose  (cytosol)
   Genes: NODE_2_333657_334943

33. R03634, EC 3.2.1.22
   H2O + Stachyose -> Melitose + beta D-Galactose  (cytosol)
   Genes: NODE_2_333657_334943

34. R03634, EC 3.2.1.22
   H2O + Stachyose -> Melitose + alpha-D-Galactose  (cytosol)
   Genes: NODE_2_333657_334943

35. Digalactosylceramide galactohydrolase, EC 3.2.1.22
   H2O + Digalactosylceramide -> beta D-Galactose + Cerebroside  (cytosol)
   Genes: NODE_2_333657_334943

36. Digalactosylceramide galactohydrolase, EC 3.2.1.22
   H2O + Digalactosylceramide -> Cerebroside + alpha-D-Galactose  (cytosol)
   Genes: NODE_2_333657_334943

37. Digalactosyl-diacylglycerol galactohydrolase, EC 3.2.1.22
   H2O + 2,3-Di-O-acyl-1-O-(6-O-alpha-D-galactosyl-beta-D-galactosyl)-D- glycerol -> beta D-Galactose + MGDG  (cytosol)
   Genes: NODE_2_333657_334943

38. Digalactosyl-diacylglycerol galactohydrolase, EC 3.2.1.22
   H2O + 2,3-Di-O-acyl-1-O-(6-O-alpha-D-galactosyl-beta-D-galactosyl)-D- glycerol -> MGDG + alpha-D-Galactose  (cytosol)
   Genes: NODE_2_333657_334943

39. R05549, EC 3.2.1.22
   H2O + Manninotriose -> Melibiose + alpha-D-Galactose  (cytosol)
   Genes: NODE_2_333657_334943